One subsystem of BiGGr 562_19635, a genome-scale metabolic model of Escherichia coli (genome 562.19635): 7 reactions and 8 genes.
The model file names no subsystems; reactions are grouped by the subsystem or pathway that their identifiers have in BiGG, VMH, KEGG or MetaCyc, so a group may be only a fragment of its pathway.

1. Glycolaldehyde dehydrogenase, EC 1.2.1.21
   (Z)-1,2-ethenediol + H2O + NAD(1-) -> glycolate + 2 hydron + NADH(2-)  (cytosol)
   Genes: OHNHADJM_01450

2. methenyltetrahydrofolate cyclohydrolase, EC 1.5.1.15, 3.5.4.9
   H2O + (6R)-5,10-methenyltetrahydrofolate <-> (6R)-10-formyltetrahydrofolate(2-) + hydron  (cytosol)
   Genes: OHNHADJM_00555

3. formyltetrahydrofolate deformylase, EC 3.5.1.10
   (6R)-10-formyltetrahydrofolate(2-) + H2O -> formate + hydron + (6S)-5,6,7,8-tetrahydrofolate(2-)  (cytosol)
   Genes: OHNHADJM_01207

4. formate-tetrahydrofolate ligase, EC 6.3.4.3
   ATP(4-) + formate + (6S)-5,6,7,8-tetrahydrofolate(2-) -> (6R)-10-formyltetrahydrofolate(2-) + ADP(3-) + phosphate  (cytosol)

5. Glycine Cleavage System, EC 1.4.4.2, 1.8.1.4, 2.1.2.10
   glycine + NAD(1-) + (6S)-5,6,7,8-tetrahydrofolate(2-) -> CO2 + (6R)-5,10-methylenetetrahydrofolate(2-) + NADH(2-) + ammonium  (cytosol)
   Genes: OHNHADJM_02924 and OHNHADJM_02923 and OHNHADJM_00115 and OHNHADJM_02925

6. methylenetetrahydrofolate dehydrogenase (NADP), EC 1.5.1.5
   (6R)-5,10-methylenetetrahydrofolate(2-) + NADP(3-) <-> (6R)-5,10-methenyltetrahydrofolate + NADPH(4-)  (cytosol)
   Genes: OHNHADJM_00555

7. Aminomethyltransferase, EC 2.1.2.10
   H2O + (6R)-5,10-methenyltetrahydrofolate -> (6S)-5-formyltetrahydrofolate(2-) + hydron  (cytosol)
   Genes: OHNHADJM_02587

Genes: OHNHADJM_01207, OHNHADJM_02924, OHNHADJM_02923, OHNHADJM_00115, OHNHADJM_02925, OHNHADJM_00555, OHNHADJM_01450, OHNHADJM_02587

Subsystem: Folate Metabolism